P3_H7 (Mvgnu/glyclact): Inorganic polyphosphates metabolism
Organism: an organism or community that the file does not name
3 reactions and 2 genes.
The model file names no subsystems; reactions are grouped by the subsystem or pathway that their identifiers have in BiGG, VMH, KEGG or MetaCyc, so a group may be only a fragment of its pathway.

1. Inorganic diphosphatase
   H2O + Diphosphate -> 2 Phosphate + H+  (cytosol)
   Genes: NDCMDGGI_01646

2. Polyphosphate utilization  GDP dependent
   47 GDP + Polyphosphate 50 -> 47 GTP + Inorganic triphosphate  (cytosol)
   Genes: NDCMDGGI_00617

3. Polyphosphate kinase  PolyP synthesis
   47 ATP + Inorganic triphosphate <-> 47 ADP + Polyphosphate 50  (cytosol)
   Genes: NDCMDGGI_00617

Genes: NDCMDGGI_01646, NDCMDGGI_00617